m9-EX_rib__D_e:8.33-EX_cytd_e:15.0Context_Model (extrevaro/e-merlin): genome-scale metabolic model of Escherichia coli str. K-12 substr. MG1655
File m9-EX_rib__D_e:8.33-EX_cytd_e:15.0Context_Model.xml in the GitHub repository extrevaro/e-merlin.

The model has 1364 reactions, 1805 metabolites and 946 genes. Metabolites by compartment: cytosol 1039, periplasm 442, extracellular space 324.
The model file names no subsystems; reactions are grouped by the subsystem or pathway that their identifiers have in BiGG, VMH, KEGG or MetaCyc, so a group may be only a fragment of its pathway.

Subsystems (reactions, genes):
- Transport, Outer Membrane Porin: 270, 7
- Transport, Inner Membrane: 158, 158
- Alternate Carbon Metabolism: 146, 147
- Cofactor and Prosthetic Group Biosynthesis: 139, 129
- Glycerophospholipid metabolism: 75, 15
- Nucleotide Salvage Pathway: 69, 49
- Cell Envelope Biosynthesis: 68, 36
- Exchange and demand reactions: 41, 0
- Lipopolysaccharide Biosynthesis / Recycling: 41, 43
- Membrane Lipid Metabolism: 39, 14
- Inorganic Ion Transport and Metabolism: 36, 46
- Oxidative Phosphorylation: 28, 63
- Arginine and proline metabolism: 24, 28
- Tyrosine, Tryptophan, and Phenylalanine Metabolism: 20, 24
- Glycolysis / Gluconeogenesis: 19, 28
- Transport, Outer Membrane: 17, 13
- Valine, leucine, and isoleucine metabolism: 15, 15
- Murein Recycling: 15, 14
- Threonine and Lysine Metabolism: 15, 17
- Murein Biosynthesis: 12, 10
- Nitrogen metabolism: 11, 14
- Citric Acid Cycle: 10, 17
- Histidine metabolism: 10, 9
- Pentose phosphate pathway: 9, 12
- Pyruvate metabolism: 8, 21
- Methionine Metabolism: 8, 10
- Purine and Pyrimidine Biosynthesis: 8, 7
- Alanine and Aspartate Metabolism: 7, 9
- Glycine and Serine Metabolism: 6, 9
- Methylglyoxal Metabolism: 5, 8
- Folate Metabolism: 5, 3
- Intracellular demand: 4, 0
- Cysteine Metabolism: 4, 8
- Anaplerotic Reactions: 4, 5
- Biomass and maintenance functions: 3, 2
- Glutamate metabolism: 3, 4
- ROS Detoxification: 2, 4
- Glyoxylate Metabolism: 2, 2
- Reactions with no subsystem: 2, 5
- Benzoate degradation: 1, 1
- Alternate Carbon: 1, 1
- Butanoate metabolism: 1, 2
- Glutathione metabolism: 1, 1
- Selenoamino acid metabolism: 1, 1
- Cofactor and Prosthetic Group Metabolism: 1, 4

Biomass reaction E. coli biomass objective function (iJO1366) - WT - with 53.95 GAM estimate: 0.000223 10-Formyltetrahydrofolate [cytosol] + 0.000223 5-Methyltetrahydrofolate [cytosol] + 0.000279 Acetyl-CoA [cytosol] + 0.000223 2-Demethylmenaquinol 8 [cytosol] + 2.5e-05 [2Fe-2S] iron-sulfur cluster [cytosol] + 0.000223 Adenosylcobalamin [cytosol] + 0.000248 [4Fe-4S] iron-sulfur cluster [cytosol] + 0.499149 L-Alanine [cytosol] + 0.000223 S-Adenosyl-L-methionine [cytosol] + 0.28742 L-Arginine [cytosol] + 0.000223 Flavin adenine dinucleotide oxidized [cytosol] + 0.234232 L-Asparagine [cytosol] + 0.129799 CTP C9H12N3O14P3 [cytosol] + 0.000674 Copper [cytosol] + 0.234232 L-Aspartate [cytosol] + 0.006388 Fe2+ [cytosol] + 0.007428 Iron (Fe3+) [cytosol] + 0.088988 L-Cysteine [cytosol] + 54.12 ATP C10H12N5O13P3 [cytosol] + 0.024805 DATP C10H12N5O12P3 [cytosol] + 0.000116 Bis-molybdopterin guanine dinucleotide [cytosol] + 2e-06 Biotin [cytosol] + 0.025612 DCTP C9H12N3O13P3 [cytosol] + 0.004952 Calcium [cytosol] + 0.025612 DGTP C10H12N5O13P3 [cytosol] + 0.000223 Chorismate [cytosol] + 0.004952 Chloride [cytosol] + 0.000168 Coenzyme A [cytosol] + 2.4e-05 Co2+ [cytosol] + 0.255712 L-Glutamine [cytosol] + 0.255712 L-Glutamate [cytosol] + 0.024805 DTTP C10H13N2O14P3 [cytosol] + 0.595297 Glycine [cytosol] + 0.154187 Glycogen C6H10O5 [cytosol] + 0.000223 Enterochelin [cytosol] + 0.437778 L-Leucine [cytosol] + 3e-06 Lipoate (protein bound) [cytosol] + 0.333448 L-Lysine [cytosol] + 0.000223 Reduced glutathione [cytosol] + 0.209121 GTP C10H12N5O14P3 [cytosol] + 3.1e-05 Malonyl CoA C24H33N7O19P3S [cytosol] + 48.7529 H2O [cytosol] + 0.149336 L-Methionine [cytosol] + 0.000223 Heme O C49H56FeN4O5 [cytosol] + 0.008253 Magnesium [cytosol] + 0.000223 5,10-Methylenetetrahydrofolate [cytosol] + 0.092056 L-Histidine [cytosol] + 0.000658 Manganese [cytosol] + 0.012366 Phosphatidylethanolamine (dihexadecanoyl, n-C16:0) [cytosol] + 0.009618 Phosphatidylethanolamine (dihexadec-9enoyl, n-C16:1) [cytosol] + 7e-06 Molybdate [cytosol] + 0.004957 Phosphatidylethanolamine (dioctadec-11-enoyl, n-C18:1) [cytosol] + 7e-06 Molybdopterin cytosine dinucleotide [cytosol] + 7e-06 Molybdopterin guanine dinucleotide [cytosol] + 0.000223 Menaquinol 8 [cytosol] + 0.005707 Phosphatidylglycerol (dihexadecanoyl, n-C16:0) [cytosol] + 0.004439 Phosphatidylglycerol (dihexadec-9-enoyl, n-C16:1) [cytosol] + 0.002288 Phosphatidylglycerol (dioctadec-11-enoyl, n-C18:1) [cytosol] + 0.001787 Nicotinamide adenine dinucleotide [cytosol] + 4.5e-05 Nicotinamide adenine dinucleotide - reduced [cytosol] + 0.180021 L-Phenylalanine [cytosol] + 0.000112 Nicotinamide adenine dinucleotide phosphate [cytosol] + 0.000335 Nicotinamide adenine dinucleotide phosphate - reduced [cytosol] + 0.000223 Protoheme C34H30FeN4O4 [cytosol] + 0.012379 Ammonium [cytosol] + 0.282306 L-Isoleucine [cytosol] + 0.000307 Nickel [cytosol] + 0.214798 L-Proline [cytosol] + 0.18569 Potassium [cytosol] + 0.03327 Putrescine [cytosol] + 0.000223 Pyridoxal 5'-phosphate [cytosol] + 0.000223 Ubiquinol-8 [cytosol] + 0.140101 UTP C9H11N2O15P3 [cytosol] + 0.000223 5,6,7,8-Tetrahydrofolate [cytosol] + 0.411184 L-Valine [cytosol] + 0.000223 Thiamine diphosphate [cytosol] + 0.246506 L-Threonine [cytosol] + 0.000223 Riboflavin C17H20N4O6 [cytosol] + 0.000324 Zinc [cytosol] + 0.209684 L-Serine [cytosol] + 0.000223 Siroheme C42H36FeN4O16 [cytosol] + 0.004126 Sulfate [cytosol] + 0.006744 Spermidine [cytosol] + 0.055234 L-Tryptophan [cytosol] + 9.8e-05 Succinyl-CoA [cytosol] + 0.133993 L-Tyrosine [cytosol] + 5.5e-05 Undecaprenyl diphosphate [cytosol] + 0.008151 Core oligosaccharide lipid A [extracellular space] + 0.002944 Cardiolipin (tetrahexadecanoyl, n-C16:0) [periplasm] + 0.00229 Cardiolipin (tetrahexadec-9-enoyl, n-C16:1) [periplasm] + 0.00118 Cardiolipin (tetraoctadec-11-enoyl, n-C18:1) [periplasm] + 0.005381 Two linked disacharide tetrapeptide murein units (uncrosslinked, middle of chain) [periplasm] + 0.005448 Two disacharide linked murein units, tetrapeptide corsslinked tetrapeptide (A2pm->D-ala) (middle of chain) [periplasm] + 0.000673 Three disacharide linked murein units (tetrapeptide crosslinked tetrapeptide (A2pm->D-ala) & tetrapeptide corsslinked tetrapeptide (A2pm->D-ala)) (middle of chain) [periplasm] + 0.031798 Phosphatidylethanolamine (dihexadecanoyl, n-C16:0) [periplasm] + 0.024732 Phosphatidylethanolamine (dihexadec-9enoyl, n-C16:1) [periplasm] + 0.012747 Phosphatidylethanolamine (dioctadec-11-enoyl, n-C18:1) [periplasm] + 0.004892 Phosphatidylglycerol (dihexadecanoyl, n-C16:0) [periplasm] + 0.003805 Phosphatidylglycerol (dihexadec-9-enoyl, n-C16:1) [periplasm] + 0.001961 Phosphatidylglycerol (dioctadec-11-enoyl, n-C18:1) [periplasm] + 0.001345 Two linked disacharide tripeptide murein units (uncrosslinked, middle of chain) [periplasm] + 0.000605 Two disacharide linked murein units, tripeptide crosslinked tetrapeptide (A2pm->D-ala) (middle of chain) [periplasm] => 53.95 ADP C10H12N5O10P2 [cytosol] + 53.95 H+ [cytosol] + 53.9459 Phosphate [cytosol] + 0.749831 Diphosphate [cytosol]